One subsystem of iZM4_478 (danlab-uw/zmRBA), a genome-scale metabolic model of Zymomonas mobilis subsp. mobilis ZM4 = ATCC 31821: 19 reactions and 21 genes.

- D-Erythrose 4-phosphate + H2O + Phosphoenolpyruvate -> 2-Dehydro-3-deoxy-D-arabino-heptonate 7-phosphate + Phosphate in the cytoplasm. 3-deoxy-D-arabino-heptulosonate 7-phosphate synthetase (EC 2.5.1.54), encoded by ZMO0187.
- 2-Dehydro-3-deoxy-D-arabino-heptonate 7-phosphate -> 3-Dehydroquinate + Phosphate in the cytoplasm. 3-dehydroquinate synthase (EC 4.2.3.4), encoded by ZMO0593.
- 3-Dehydroquinate -> 3-Dehydroshikimate + H2O in the cytoplasm. 3-dehydroquinate dehydratase, irreversible (EC 4.2.1.10), encoded by ZMO0737.
- 3-Dehydroshikimate + H+ + Nicotinamide adenine dinucleotide phosphate - reduced <-> Nicotinamide adenine dinucleotide phosphate + Shikimate in the cytoplasm. shikimate dehydrogenase (EC 1.1.1.25), encoded by ZMO0041.
- ATP + Shikimate -> ADP + H+ + Shikimate 5-phosphate in the cytoplasm. shikimate kinase (EC 2.7.1.71), encoded by ZMO0594.
- Phosphoenolpyruvate + Shikimate 5-phosphate <-> 5-O-(1-Carboxyvinyl)-3-phosphoshikimate + Phosphate in the cytoplasm. 3-phosphoshikimate 1-carboxyvinyltransferase (EC 2.5.1.19), encoded by ZMO1796.
- 5-O-(1-Carboxyvinyl)-3-phosphoshikimate -> chorismate + Phosphate in the cytoplasm. chorismate synthase (EC 4.2.3.5), encoded by ZMO1693.
- chorismate + L-Glutamine -> Anthranilate + L-Glutamate + H+ + Pyruvate in the cytoplasm. anthranilate synthase (EC 4.1.3.27), encoded by ZMO0201 and ZMO0468.
- Anthranilate + 5-Phospho-alpha-D-ribose 1-diphosphate -> Diphosphate + N-(5-Phospho-D-ribosyl)anthranilate in the cytoplasm. anthranilate phosphoribosyltransferase (EC 2.4.2.18), encoded by ZMO0200.
- N-(5-Phospho-D-ribosyl)anthranilate -> 1-(2-Carboxyphenylamino)-1-deoxy-D-ribulose 5-phosphate in the cytoplasm. phosphoribosylanthranilate isomerase (irreversible) (EC 5.3.1.24), encoded by ZMO0586.
- 1-(2-Carboxyphenylamino)-1-deoxy-D-ribulose 5-phosphate + H+ -> C'-(3-Indolyl)-glycerol 3-phosphate + CO2 + H2O in the cytoplasm. indole-3-glycerol-phosphate synthase (EC 4.1.1.48), encoded by ZMO0545.
- C'-(3-Indolyl)-glycerol 3-phosphate + L-Serine -> Glyceraldehyde 3-phosphate + H2O + L-Tryptophan in the cytoplasm. tryptophan synthase (indoleglycerol phosphate) (EC 4.2.1.20), encoded by ZMO0584 and ZMO0585.
- C'-(3-Indolyl)-glycerol 3-phosphate -> Glyceraldehyde 3-phosphate + Indole in the cytoplasm. tryptophan synthase (indoleglycerol phosphate) (EC 4.2.1.20), encoded by ZMO0584 and ZMO0585.
- Indole + L-Serine -> H2O + L-Tryptophan in the cytoplasm. tryptophan synthase (indole) (EC 4.2.1.20), encoded by ZMO0584 and ZMO0585.
- 2-Oxoglutarate + L-Phenylalanine <-> L-Glutamate + Phenylpyruvate in the cytoplasm. phenylalanine transaminase (EC 2.6.1.58), encoded by ZMO0913.
- 2-Oxoglutarate + L-Tyrosine <-> 3-(4-Hydroxyphenyl)pyruvate + L-Glutamate in the cytoplasm. tyrosine transaminase (EC 2.6.1.5), encoded by ZMO0937 or ZMO0342 or ZMO0421.
- chorismate -> Prephenate in the cytoplasm. chorismate mutase (EC 5.4.99.5), encoded by ZMO0563.
- Nicotinamide adenine dinucleotide + Prephenate -> 3-(4-Hydroxyphenyl)pyruvate + CO2 + Nicotinamide adenine dinucleotide - reduced in the cytoplasm. prephenate dehydrogenase (EC 1.3.1.12), encoded by ZMO0420.
- H+ + Prephenate -> CO2 + H2O + Phenylpyruvate in the cytoplasm. prephenate dehydratase (EC 4.2.1.51), encoded by ZMO1678.

Genes: ZMO0200, ZMO0201, ZMO0468, ZMO0563, ZMO1693, ZMO0187, ZMO0593, ZMO0737, ZMO0545, ZMO0913, ZMO0420, ZMO1678, ZMO0586, ZMO1796, ZMO0041, ZMO0594, ZMO0584, ZMO0585, ZMO0937, ZMO0342, ZMO0421

Subsystem: Tyrosine, Tryptophan, and Phenylalanine Metabolism